Terpenoid backbone biosynthesis in Salmonella enterica subsp enterica serovar Agona str 24 H 04
Subsystem of AGORA2 Salmonella enterica subsp enterica serovar Agona str 24 H 04, a genome-scale metabolic model of Salmonella enterica subsp enterica serovar Agona str 24 H 04, version 2.01. It holds 19 reactions and 18 genes.

- Glyceraldehyde 3-phosphate + H+ + Pyruvate => CO2 + 1-deoxy-D-xylulose 5-phosphate in the cytosol. 1-deoxy-D-xylulose 5-phosphate synthase (EC 4.1.3.37), encoded by 1265660.3.745.peg. MetaNetX MNXR55306.
- 1-deoxy-D-xylulose 5-phosphate + H+ + NADPH <=> 2-C-methyl-D-erythritol 4-phosphate + NADP+ in the cytosol. 1-deoxy-D-xylulose reductoisomerase, reversible (EC 1.1.1.267), encoded by SA24_RS27665 or WP_000811905.1. MetaNetX MNXR1818.
- 2-C-methyl-D-erythritol 4-phosphate + CTP + H+ => 4-(cytidine 5-diphospho)-2-C-methyl-D-erythritol + Diphosphate in the cytosol. 2-C-methyl-D-erythritol 4-phosphate cytidylyltransferase (EC 2.7.7.60), encoded by SA24_RS07675 or WP_000741640.1. MetaNetX MNXR69431.
- 4-(cytidine 5-diphospho)-2-C-methyl-D-erythritol + ATP => 2-phospho-4-(cytidine 5-diphospho)-2-C-methyl-D-erythritol + ADP + H+ in the cytosol. 4-(cytidine 5-diphospho)-2-C-methyl-D-erythritol kinase (EC 2.7.1.148), encoded by SA24_RS16605. MetaNetX MNXR1102.
- 2-phospho-4-(cytidine 5-diphospho)-2-C-methyl-D-erythritol => 2-C-methyl-D-erythritol 2,4-cyclodiphosphate + CMP in the cytosol. 2-C-methyl-D-erythritol 2,4-cyclodiphosphate synthase (EC 4.6.1.12), encoded by SA24_RS07670 or WP_001219244.1. MetaNetX MNXR3474.
- 2-C-methyl-D-erythritol 2,4-cyclodiphosphate + NADH => 1-hydroxy-2-methyl-2-(E)-butenyl 4-diphosphate + H2O + NAD+ in the cytosol. 2C-methyl-D-erythritol 2,4 cyclodiphosphate dehydratase (EC 1.17.7.1), encoded by SA24_RS14195. MetaNetX MNXR55700.
- 1-hydroxy-2-methyl-2-(E)-butenyl 4-diphosphate + H+ + NADH => Dimethylallyl diphosphate + H2O + NAD+ in the cytosol. 1-hydroxy-2-methyl-2-(E)-butenyl 4-diphosphate reductase (dmpp) (EC 1.17.1.2), encoded by WP_001166428.1 or SA24_RS17175. MetaNetX MNXR68731.
- Aspulvinone E + 2 Dimethylallyl diphosphate <=> Aspulvinone H + 2 Diphosphate in the cytosol. Dimethylallyl-diphosphate:aspulvinone-E dimethylallyltransferase, encoded by SA24_RS16875.
- 1-hydroxy-2-methyl-2-(E)-butenyl 4-diphosphate + H+ + NADPH <=> Dimethylallyl diphosphate + H2O + NADP+ in the cytosol. 4-hydroxy-3-methylbut-2-enyl diphosphate reductase (NADP), reversible (EC 1.17.1.2), encoded by WP_001166428.1 or SA24_RS17175. MetaNetX MNXR71767.
- Dimethylallyl diphosphate + Leachianone G <=> Diphosphate + Sophoraflavanone G in the cytosol. dimethylallyl-diphosphate:leachianone-G 2-dimethylallyltransferase, encoded by SA24_RS26260.
- Dimethylallyl diphosphate + Naringenin <=> Flavaprenin + Diphosphate in the cytosol. dimethylallyl-diphosphate:naringenin 8-dimethylallyltransferase, encoded by SA24_RS23955 or WP_000139636.1.
- 1-hydroxy-2-methyl-2-(E)-butenyl 4-diphosphate + H+ + NADH => H2O + Isopentenyl diphosphate + NAD+ in the cytosol. 1-hydroxy-2-methyl-2-(E)-butenyl 4-diphosphate reductase (ipdp) (EC 1.17.1.2), encoded by SA24_RS17175 or WP_001166428.1. MetaNetX MNXR55660.
- 2-trans,6-trans,10-trans-geranylgeranyl diphosphate(3-) + Isopentenyl diphosphate => all-trans-Pentaprenyl diphosphate + Diphosphate in the cytosol. geranylgeranyltranstransferase (EC 2.5.1.81), encoded by WP_001047354.1 or SA24_RS14970. MetaNetX MNXR71442.
- Isopentenyl diphosphate + all-trans-Pentaprenyl diphosphate => all-trans-Hexaprenyl diphosphate + Diphosphate in the cytosol. trans-pentaprenyltranstransferase (EC 2.5.1.90), encoded by WP_001047354.1 or SA24_RS14970. MetaNetX MNXR74519.
- all-trans-Hexaprenyl diphosphate + Isopentenyl diphosphate => all-trans-Heptaprenyl diphosphate + Diphosphate in the cytosol. trans-hexaprenyltranstransferase (EC 2.5.1.30), encoded by SA24_RS14970 or WP_001047354.1. MetaNetX MNXR69238.
- all-trans-Heptaprenyl diphosphate + Isopentenyl diphosphate => all-trans-Octaprenyl diphosphate + Diphosphate in the cytosol. all-trans-Heptaprenyltransferase (EC 2.5.1.90), encoded by SA24_RS14970 or WP_001047354.1. MetaNetX MNXR74518.
- 1-hydroxy-2-methyl-2-(E)-butenyl 4-diphosphate + H+ + NADPH => H2O + Isopentenyl diphosphate + NADP+ in the cytosol. isopentenyl-diphosphateNAD(P)+ oxidoreductase (EC 1.17.1.2), encoded by WP_001166428.1 or SA24_RS17175. MetaNetX MNXR57060.
- H2O + O2 + Prenyl-L-cysteine => L-cysteine + Hydrogen peroxide + Prenal in the cytosol. S-prenyl-L-cysteine:oxygen oxidoreductase, encoded by WP_000051466.1.
- 4-hydroxybenzoate + all-trans-Nonaprenyl diphosphate; solanesyl diphosphate <=> Nonaprenyl-4-hydroxybenzoate + Diphosphate in the cytosol. solanesyl-diphosphate:4-hydroxybenzoate nonaprenyltransferase, encoded by SA24_RS16875.

Genes: SA24_RS16605, SA24_RS16875, WP_001166428.1, SA24_RS17175, SA24_RS27665, WP_000811905.1, 1265660.3.745.peg, WP_001047354.1, SA24_RS14970, SA24_RS26260, SA24_RS14195, SA24_RS07670, WP_001219244.1, SA24_RS07675, WP_000741640.1, SA24_RS23955, WP_000139636.1, WP_000051466.1